Metabolic pathways - Oryza sativa japonica (Japanese rice) (RAPDB) (part 8 of 14)
KEGG pathway dosa01100
Organism: Oryza sativa japonica (Japanese rice) (RAPDB) (Eukaryotes > Plants > Monocots > Grass family)
Genes are placed on KEGG's reference pathway by orthology. The organism may not use every step.

Further reactions:
- UDP-2,3-bis(3-hydroxytetradecanoyl)glucosamine + Lipid X <=> Lipid A disaccharide. UDP-2,3-bis(3-hydroxytetradecanoyl)glucosamine + Lipid X <=> UDP + Lipid A disaccharide (R04606, EC 2.4.1.182). Catalysed by lipid-A-disaccharide synthase: Os01g0752600.
- Dodecanoyl-[acyl-carrier protein] <=> Dodecanoic acid. Dodecanoyl-[acyl-carrier protein] + H2O <=> Acyl-carrier protein + Dodecanoic acid (R04014, EC 3.1.2.14, 3.1.2.21). Catalysed by fatty acyl-ACP thioesterase B: Os02g0644700, Os06g0143400, Os06g0596300, Os11g0659500.
- (+)-Pinoresinol <=> Lariciresinol. Lariciresinol + NADP+ <=> (+)-Pinoresinol + NADPH + H+ (R10225, EC 1.23.1.1). Catalysed by pinoresinol/lariciresinol reductase: Os12g0263200, Os12g0265100.
- Lariciresinol <=> Secoisolariciresinol. Secoisolariciresinol + NADP+ <=> Lariciresinol + NADPH + H+ (R10226, EC 1.23.1.2). Catalysed by pinoresinol/lariciresinol reductase: Os12g0263200, Os12g0265100.
- Xylitol <=> D-Xylulose. Xylitol + NAD+ <=> D-Xylulose + NADH + H+ (R01896, EC 1.1.1.14). Catalysed by L-iditol 2-dehydrogenase: Os08g0545200.
- D-Xylulose <=> D-Xylulose 5-phosphate. ATP + D-Xylulose <=> ADP + D-Xylulose 5-phosphate (R01639, EC 2.7.1.17). Catalysed by xylulokinase: Os07g0640200.
- (GlcNAc)3 (Man)5 (Asn)1 <=> (GlcNAc)3 (Man)3 (Asn)1. G00013 + 2 H2O <=> G00014 + 2 alpha-D-Mannose (R05984, EC 3.2.1.114). Catalysed by alpha-mannosidase II: Os06g0245700.
- (GlcNAc)3 (Man)3 (Asn)1 <=> (GlcNAc)4 (Man)3 (Asn)1. UDP-N-acetyl-D-glucosamine + G00014 <=> UDP + G00015 (R05985, EC 2.4.1.143). Catalysed by alpha-1,6-mannosyl-glycoprotein beta-1,2-N-acetylglucosaminyltransferase: Os02g0798100.
- (GlcNAc)4 (Man)3 (Asn)1 <=> (GlcNAc)5 (Man)3 (Asn)1. UDP-N-acetyl-D-glucosamine + G00015 <=> UDP + G00019 (R05986, EC 2.4.1.144). Catalysed by beta-1,4-mannosyl-glycoprotein beta-1,4-N-acetylglucosaminyltransferase: Os02g0594900, Os02g0595100, Os04g0477500, Os12g0611900.
- Heparan sulfate <=> (GlcA)2 (GlcN)1 (GlcNAc)1 (LIdoA)1 (S)4. Heparan sulfate + H2O <=> Heparan sulfate + G13034 (R07811, EC 3.2.1.166). Catalysed by heparanase: Os02g0802200, Os03g0211700, Os06g0179000, Os07g0598400, Os12g0578400.
- 5-Carboxy-2-pentenoyl-CoA <=> (3S)-3-Hydroxyadipyl-CoA. 5-Carboxy-2-pentenoyl-CoA + H2O <=> (3S)-3-Hydroxyadipyl-CoA (R06942, EC 4.2.1.17). Catalysed by enoyl-CoA hydratase: Os03g0310400.
- (3S)-3-Hydroxyadipyl-CoA <=> 3-Oxoadipyl-CoA. (3S)-3-Hydroxyadipyl-CoA + NAD+ <=> 3-Oxoadipyl-CoA + NADH + H+ (R06941, EC 1.1.1.157). Catalysed by 3-hydroxybutyryl-CoA dehydrogenase: Os01g0796400.
- 3,4-Dihydroxy-L-phenylalanine <=> 4,5-seco-Dopa. 3,4-Dihydroxy-L-phenylalanine + Oxygen <=> 4,5-seco-Dopa (R08836, EC 1.13.11.-). Catalysed by 4,5-DOPA dioxygenase extradiol: Os01g0878800, Os01g0878900.
- (2S,3R)-3-Hydroxybutane-1,2,3-tricarboxylate <=> Succinate. (2S,3R)-3-Hydroxybutane-1,2,3-tricarboxylate <=> Pyruvate + Succinate (R00409, EC 4.1.3.30). Catalysed by isocitrate/methylisocitrate lyase: Os07g0529000.
- Oxaloacetate <=> Phosphoenolpyruvate. ATP + Oxaloacetate <=> ADP + Phosphoenolpyruvate + CO2 (R00341, EC 4.1.1.49). Catalysed by phosphoenolpyruvate carboxykinase (ATP): (RAP-DB) Os03g0255500 (Os03g0255500), (RAP-DB) Os10g0204400 (Os10g0204400).
- N-Acetyl-L-citrulline <=> L-Citrulline. N-Acetyl-L-citrulline + H2O <=> Acetate + L-Citrulline (R09107, EC 3.5.1.16). Catalysed by acetylornithine deacetylase: (RAP-DB) Os02g0690800.
- Indoleglycerol phosphate <=> Indole. Indoleglycerol phosphate <=> Indole + D-Glyceraldehyde 3-phosphate (R02340, EC 4.1.2.8, 4.2.1.20). Catalysed by tryptophan synthase alpha chain: Os03g0797000, Os07g0182100; tryptophan synthase beta chain: Os08g0135900; indole-3-glycerol-phosphate lyase: Os03g0797400, Os03g0797550.
- DIBOA <=> DIBOA-glucoside. UDP-glucose + DIBOA <=> UDP + DIBOA-glucoside (R07426, EC 2.4.1.202). Catalysed by UDP-glucosyltransferase BX8/BX9: Os03g0824600, Os07g0240700, Os11g0444000.
- Acetate <=> Acetyl-CoA. ATP + Acetate + CoA <=> AMP + Diphosphate + Acetyl-CoA (R00235, EC 6.2.1.1). Catalysed by acetyl-CoA synthetase: (RAP-DB) Os02g0525900 (Os02g0525900); acetate/butyrate---CoA ligase: Os03g0305100.
- Formate + Tetrahydrofolate <=> 10-Formyltetrahydrofolate. Tetrahydrofolate + Formate + ATP <=> ADP + Orthophosphate + 10-Formyltetrahydrofolate (R00943, EC 6.3.4.3). Catalysed by formate--tetrahydrofolate ligase: Os09g0446800.
- 5,10-Methylenetetrahydrofolate <=> 5-Methyltetrahydrofolate. 5-Methyltetrahydrofolate + NAD+ <=> 5,10-Methylenetetrahydrofolate + NADH + H+ (R07168, EC 1.5.1.54). Catalysed by methylenetetrahydrofolate reductase (NADH): Os03g0815200.
- D-Glyceraldehyde 3-phosphate <=> 3-Phospho-D-glycerate. D-Glyceraldehyde 3-phosphate + NADP+ + H2O <=> 3-Phospho-D-glycerate + NADPH + H+ (R01058, EC 1.2.1.9). Catalysed by glyceraldehyde-3-phosphate dehydrogenase (NADP+): Os08g0440800.
- 2-trans,6-trans-Farnesal <=> Farnesoic acid. 2-trans,6-trans-Farnesal + NAD+ + H2O <=> Farnesoic acid + NADH + H+ (R08146, EC 1.2.1.3). Catalysed by aldehyde dehydrogenase (NAD+): Os02g0646500, Os02g0647900, Os02g0730000, Os04g0540600, Os06g0270900, Os11g0186200.
- Carbamoyl phosphate <=> N-Carbamoyl-L-aspartate. Carbamoyl phosphate + L-Aspartate <=> Orthophosphate + N-Carbamoyl-L-aspartate (R01397, EC 2.1.3.2). Catalysed by aspartate carbamoyltransferase catalytic subunit: Os08g0248800.
- N-Carbamoyl-L-aspartate <=> (S)-Dihydroorotate. (S)-Dihydroorotate + H2O <=> N-Carbamoyl-L-aspartate (R01993, EC 3.5.2.3). Catalysed by dihydroorotase: Os01g0747500.
- (S)-Dihydroorotate <=> Orotate. (S)-Dihydroorotate + Quinone <=> Orotate + Hydroquinone (R01868, EC 1.3.5.2). Catalysed by dihydroorotate dehydrogenase: Os04g0676300.
- Orotate + 5-Phospho-alpha-D-ribose 1-diphosphate <=> Orotidine 5'-phosphate. Orotidine 5'-phosphate + Diphosphate <=> Orotate + 5-Phospho-alpha-D-ribose 1-diphosphate (R01870, EC 2.4.2.10). Catalysed by uridine monophosphate synthetase: Os01g0951200, Os01g0951400.
- Orotidine 5'-phosphate <=> UMP. Orotidine 5'-phosphate <=> UMP + CO2 (R00965, EC 4.1.1.23). Catalysed by uridine monophosphate synthetase: Os01g0951200, Os01g0951400.
- Isocitrate <=> Glyoxylate. Isocitrate <=> Succinate + Glyoxylate (R00479, EC 4.1.3.1). Catalysed by isocitrate/methylisocitrate lyase: Os07g0529000.
- Starch <=> Maltodextrin. Starch + n H2O <=> (n+1) Maltodextrin (R11261, EC 3.2.1.68). Catalysed by isoamylase: Os08g0520900.
- L-Tyrosine <=> Tyramine. L-Tyrosine <=> Tyramine + CO2 (R00736, EC 4.1.1.28). Catalysed by aromatic-L-amino-acid/L-tryptophan decarboxylase: (RAP-DB) Os07g0437500, (RAP-DB) Os08g0140300, (RAP-DB) Os08g0140500, (RAP-DB) Os10g0400500.
- (2R)-3-Sulfolactate <=> 3-Sulfopyruvate. (2R)-3-Sulfolactate + NAD+ <=> 3-Sulfopyruvate + NADH + H+ (R07136, EC 1.1.1.37). Catalysed by malate dehydrogenase: (RAP-DB) Os04g0551200, (RAP-DB) Os10g0478200; malate dehydrogenase: (RAP-DB) Os01g0649100, (RAP-DB) Os01g0829800, (RAP-DB) Os03g0773800, (RAP-DB) Os05g0574400, (RAP-DB) Os07g0630800, (RAP-DB) Os08g0434300, (RAP-DB) Os12g0632700.
- L-Aspartate <=> beta-Alanine. L-Aspartate <=> beta-Alanine + CO2 (R00489, EC 4.1.1.15). Catalysed by glutamate decarboxylase: Os03g0236200, Os03g0720300, Os04g0447400, Os04g0447800, Os08g0465800.
- (R)-Pantoate + beta-Alanine <=> Pantothenate. ATP + (R)-Pantoate + beta-Alanine <=> AMP + Diphosphate + Pantothenate (R02473, EC 6.3.2.1). Catalysed by pantoate--beta-alanine ligase: (RAP-DB) Os03g0851800 (Os03g0851800).
- (E)-4-Hydroxyphenylacetaldoxime <=> (S)-4-Hydroxymandelonitrile. (E)-4-Hydroxyphenylacetaldehyde oxime + [Reduced NADPH---hemoprotein reductase] + Oxygen <=> (S)-4-Hydroxymandelonitrile + [Oxidized NADPH---hemoprotein reductase] + 2 H2O (R05728, EC 1.14.14.37). Catalysed by 4-hydroxyphenylacetaldehyde oxime monooxygenase: Os03g0850200.
- O-Phospho-L-homoserine <=> L-Threonine. O-Phospho-L-homoserine + H2O <=> L-Threonine + Orthophosphate (R01466, EC 4.2.3.1). Catalysed by threonine synthase: Os01g0693800, Os05g0549700.
- Sarcosine <=> Glycine. Sarcosine + H2O + Oxygen <=> Glycine + Formaldehyde + Hydrogen peroxide (R00610, EC 1.5.3.1). Catalysed by sarcosine oxidase / L-pipecolate oxidase: Os01g0316100, Os12g0543600.
- Spermine <=> 3-Aminopropanal. Spermine + Oxygen + H2O <=> Spermidine + 3-Aminopropanal + Hydrogen peroxide (R09076, EC 1.5.3.16, 1.5.3.17). Catalysed by spermine oxidase: (RAP-DB) Os01g0710200 (Os01g0710200); polyamine oxidase: Os03g0193400, (RAP-DB) Os09g0368200 (Os09g0368200), (RAP-DB) Os09g0368500 (Os09g0368500); polyamine oxidase: (RAP-DB) Os04g0623300 (Os04g0623300), (RAP-DB) Os04g0671200 (Os04g0671200), (RAP-DB) Os04g0671300 (Os04g0671300).
- 3-Aminopropanal <=> beta-Alanine. 3-Aminopropanal + NAD+ + H2O <=> beta-Alanine + NADH + H+ (R00904, EC 1.2.1.3). Catalysed by aldehyde dehydrogenase (NAD+): Os02g0646500, Os02g0647900, Os02g0730000, Os04g0540600, Os06g0270900, Os11g0186200; aldehyde dehydrogenase family 7 member A1: Os09g0440300.
- 8-Amino-7-(carboxyamino)nonanoate <=> Dethiobiotin. 8-Amino-7-(carboxyamino)nonanoate + ATP <=> Dethiobiotin + ADP + Orthophosphate (R12934, EC 6.3.3.3). Catalysed by bifunctional dethiobiotin synthetase / spermidine---8-amino-7-oxononanoate transaminase: (RAP-DB) Os08g0245400.
- N-Acetyl-alpha-D-galactosamine 1-phosphate <=> UDP-N-acetyl-D-galactosamine. UTP + N-Acetyl-alpha-D-galactosamine 1-phosphate <=> Diphosphate + UDP-N-acetyl-D-galactosamine (R10183, EC 2.7.7.83). Catalysed by UDP-N-acetylglucosamine/UDP-N-acetylgalactosamine diphosphorylase: The start codon is not identified., (RAP-DB) Os08g0206900.
- Testosterone <=> Dihydrotestosterone. Dihydrotestosterone + NADP+ <=> Testosterone + NADPH + H+ (R02497, EC 1.3.1.22). Catalysed by 3-oxo-5-alpha-steroid 4-dehydrogenase 3 / polyprenol reductase: Os04g0576800.
- 1-Phosphatidyl-1D-myo-inositol 4-phosphate <=> 1-Phosphatidyl-D-myo-inositol 4,5-bisphosphate. ATP + 1-Phosphatidyl-1D-myo-inositol 4-phosphate <=> ADP + 1-Phosphatidyl-D-myo-inositol 4,5-bisphosphate (R03469, EC 2.7.1.68). Catalysed by 1-phosphatidylinositol-4-phosphate 5-kinase: Os02g0822500, Os03g0262000, Os03g0356582, Os03g0701800, Os03g0705300, Os07g0658700, Os11g0146100, Os12g0141100.
- 1D-myo-Inositol 1,3,4-trisphosphate <=> D-myo-Inositol 3,4-bisphosphate. 1D-myo-Inositol 1,3,4-trisphosphate + H2O <=> D-myo-Inositol 3,4-bisphosphate + Orthophosphate (R03427, EC 3.1.3.57). Catalysed by 3'(2'), 5'-bisphosphate nucleotidase / inositol polyphosphate 1-phosphatase: Os12g0183200, Os12g0183300.
- 1D-myo-Inositol 3-phosphate <=> myo-Inositol. 1D-myo-Inositol 3-phosphate + H2O <=> myo-Inositol + Orthophosphate (R01187, EC 3.1.3.25). Catalysed by myo-inositol-1(or 4)-monophosphatase: Os02g0169900; inositol-phosphate phosphatase / L-galactose 1-phosphate phosphatase: Os03g0587000; inositol-phosphate phosphatase / L-galactose 1-phosphate phosphatase / histidinol-phosphatase: Os07g0191000.
- L-Arginine <=> Agmatine. L-Arginine <=> Agmatine + CO2 (R00566, EC 4.1.1.19). Catalysed by arginine decarboxylase: Os04g0107600, Os06g0131300.
- N4-Acetylaminobutanal <=> 4-Acetamidobutanoate. N4-Acetylaminobutanal + NAD+ + H2O <=> 4-Acetamidobutanoate + NADH + H+ (R05050, EC 1.2.1.3). Catalysed by aldehyde dehydrogenase (NAD+): Os02g0646500, Os02g0647900, Os02g0730000, Os04g0540600, Os06g0270900, Os11g0186200; aldehyde dehydrogenase family 7 member A1: Os09g0440300.
- 5-Hydroxy-L-tryptophan <=> Serotonin. 5-Hydroxy-L-tryptophan <=> Serotonin + CO2 (R02701, EC 4.1.1.28). Catalysed by aromatic-L-amino-acid/L-tryptophan decarboxylase: (RAP-DB) Os07g0437500, (RAP-DB) Os08g0140300, (RAP-DB) Os08g0140500, (RAP-DB) Os10g0400500.
- 3,4-Dihydroxy-L-phenylalanine <=> Dopamine. 3,4-Dihydroxy-L-phenylalanine <=> Dopamine + CO2 (R02080, EC 4.1.1.28). Catalysed by aromatic-L-amino-acid/L-tryptophan decarboxylase: (RAP-DB) Os07g0437500, (RAP-DB) Os08g0140300, (RAP-DB) Os08g0140500, (RAP-DB) Os10g0400500.
- Adenylyl sulfate <=> 3'-Phosphoadenylyl sulfate. ATP + Adenylyl sulfate <=> ADP + 3'-Phosphoadenylyl sulfate (R00509, EC 2.7.1.25). Catalysed by adenylylsulfate kinase: (RAP-DB) Os07g0573100 (Os07g0573100), (RAP-DB) Os11g0634800 (Os11g0634800); 3'-phosphoadenosine 5'-phosphosulfate synthase: (RAP-DB) Os03g0743900.
- 2,5-Dioxopentanoate <=> 2-Oxoglutarate. 2,5-Dioxopentanoate + NADP+ + H2O <=> 2-Oxoglutarate + NADPH + H+ (R00264, EC 1.2.1.3). Catalysed by aldehyde dehydrogenase (NAD+): Os02g0646500, Os02g0647900, Os02g0730000, Os04g0540600, Os06g0270900, Os11g0186200.
- GMP <=> Guanosine. GMP + H2O <=> Guanosine + Orthophosphate (R01227, EC 3.1.3.5). Catalysed by 5'/3'-nucleotidase: Os01g0709400, Os07g0204500.
- Canthaxanthin <=> Phoenicoxanthin. Canthaxanthin + 2 Reduced ferredoxin + H+ + Oxygen <=> Phoenicoxanthin + 2 Oxidized ferredoxin + H2O (R07568, EC 1.14.15.24). Catalysed by beta-carotene 3-hydroxylase: Os03g0125100, Os04g0578400, Os10g0533500.
- Phoenicoxanthin <=> Astaxanthin. Phoenicoxanthin + 2 Reduced ferredoxin + H+ + Oxygen <=> Astaxanthin + 2 Oxidized ferredoxin + H2O (R07572, EC 1.14.15.24). Catalysed by beta-carotene 3-hydroxylase: Os03g0125100, Os04g0578400, Os10g0533500.
- L-Arogenate <=> L-Tyrosine. L-Arogenate + NADP+ <=> L-Tyrosine + CO2 + NADPH + H+ (R00733, EC 1.3.1.78). Catalysed by arogenate dehydrogenase (NADP+), plant: Os06g0542200, Os06g0709000.
- cis-3,4-Leucopelargonidin <=> Pelargonidin. cis-3,4-Leucopelargonidin + 2-Oxoglutarate + Oxygen <=> Pelargonidin + Succinate + CO2 + 2 H2O (R04276, EC 1.14.20.4). Catalysed by anthocyanidin synthase: Os01g0372500, Os06g0626700.
- alpha-D-Glucose 6-phosphate <=> D-Glucose 1-phosphate. D-Glucose 1-phosphate <=> alpha-D-Glucose 6-phosphate (R00959, EC 5.4.2.2). Catalysed by phosphoglucomutase: Os03g0712700, Os10g0189100.
- Phosphatidyl-N-methylethanolamine <=> Phosphatidyl-N-dimethylethanolamine. S-Adenosyl-L-methionine + Phosphatidyl-N-methylethanolamine <=> S-Adenosyl-L-homocysteine + Phosphatidyl-N-dimethylethanolamine (R03424, EC 2.1.1.71). Catalysed by phosphatidyl-N-methylethanolamine N-methyltransferase: (RAP-DB) Os02g0612100 (Os02g0612100).
- Phosphatidyl-N-dimethylethanolamine <=> Phosphatidylcholine. S-Adenosyl-L-methionine + Phosphatidyl-N-dimethylethanolamine <=> S-Adenosyl-L-homocysteine + Phosphatidylcholine (R01320, EC 2.1.1.71). Catalysed by phosphatidyl-N-methylethanolamine N-methyltransferase: (RAP-DB) Os02g0612100.
- N-Acetyl-D-glucosamine <=> N-Acetyl-D-glucosamine 6-phosphate. ATP + N-Acetyl-D-glucosamine <=> ADP + N-Acetyl-D-glucosamine 6-phosphate (R01201, EC 2.7.1.59). Catalysed by N-acetylglucosamine kinase: Os09g0133700.
- D-Mannose <=> D-Mannose 6-phosphate. ATP + D-Mannose <=> ADP + D-Mannose 6-phosphate (R01326, EC 2.7.1.1). Catalysed by hexokinase: (RAP-DB) Os01g0190400, (RAP-DB) Os01g0722700, (RAP-DB) Os01g0742500, (RAP-DB) Os01g0940100, (RAP-DB) Os05g0187100, (RAP-DB) Os05g0522500, Os07g0197100, (RAP-DB) Os07g0446800.
- Lactosylceramide <=> Globotriaosylceramide. UDP-D-galactose + Lactosylceramide <=> UDP + Globotriaosylceramide (R05960, EC 2.4.1.228). Catalysed by lactosylceramide 4-alpha-galactosyltransferase: Os04g0529700.
- UDP-glucuronate <=> UDP-D-galacturonate (R01385, EC 5.1.3.6). Catalysed by UDP-glucuronate 4-epimerase: (RAP-DB) Os02g0791500 (Os02g0791500), (RAP-DB) Os03g0249500 (Os03g0249500), (RAP-DB) Os06g0187200 (Os06g0187200), (RAP-DB) Os08g0526100 (Os08g0526100), (RAP-DB) Os09g0504000 (Os09g0504000).
- Hexadecanoic acid <=> Palmitoyl-CoA. ATP + Hexadecanoic acid + CoA <=> AMP + Palmitoyl-CoA + Diphosphate (R01280, EC 6.2.1.3). Catalysed by long-chain-fatty-acid---CoA ligase: Os01g0655800, Os01g0681200, Os03g0845500, Os05g0132100, Os05g0317200, Os06g0158000, Os11g0147000, Os11g0169800, Os11g0558300, Os12g0143900, Os12g0168700.
- Ubiquinone + NADH + H+ => Ubiquinol + NAD+. Ubiquinone + NADH + H+ + 4 H+ <=> Ubiquinol + NAD+ + 4 H+ (R11945, EC 7.1.1.2). Catalysed by NADH-ubiquinone oxidoreductase chain 1: nad1; NADH-ubiquinone oxidoreductase chain 2: nad2; NADH-ubiquinone oxidoreductase chain 3: nad3; NADH-ubiquinone oxidoreductase chain 4: nad4; NADH-ubiquinone oxidoreductase chain 4L: nad4L; NADH-ubiquinone oxidoreductase chain 5: nad5; NADH-ubiquinone oxidoreductase chain 6: nad6; NADH dehydrogenase (ubiquinone) Fe-S protein 1: Os03g0713400; NADH dehydrogenase (ubiquinone) Fe-S protein 2: nad7; NADH dehydrogenase (ubiquinone) Fe-S protein 3: nad9; NADH dehydrogenase (ubiquinone) Fe-S protein 7: Os05g0533700, Os07g0116900; NADH dehydrogenase (ubiquinone) Fe-S protein 8: Os03g0774200; NADH dehydrogenase (ubiquinone) flavoprotein 1: Os07g0645400; NADH dehydrogenase (ubiquinone) flavoprotein 2: Os05g0509200; NAD(P)H-quinone oxidoreductase subunit 1: ndhA; NAD(P)H-quinone oxidoreductase subunit 2: ndhB, ndhB (ndhB.1); NAD(P)H-quinone oxidoreductase subunit 3: unnamed protein product (CAA34001.1), Os04g0309100, Os10g0526301; NAD(P)H-quinone oxidoreductase subunit 4: ndhD; NAD(P)H-quinone oxidoreductase subunit 4L: ndhE; NAD(P)H-quinone oxidoreductase subunit 5: ndhF; NAD(P)H-quinone oxidoreductase subunit 6: ndhG; NAD(P)H-quinone oxidoreductase subunit H: CAA33911.1; NAD(P)H-quinone oxidoreductase subunit I: CAA33909.1; NAD(P)H-quinone oxidoreductase subunit J: unnamed protein product (CAA33999.1); NAD(P)H-quinone oxidoreductase subunit K: unnamed protein product (CAA34000.1).
- Ubiquinone + Succinate <=> Ubiquinol + Fumarate (R13223, EC 1.3.5.1). Catalysed by succinate dehydrogenase (ubiquinone) flavoprotein subunit: Os07g0134800; succinate dehydrogenase (ubiquinone) iron-sulfur subunit: Os08g0120000, Os09g0370300.
- D-Ribose 5-phosphate <=> 5-Phospho-alpha-D-ribose 1-diphosphate. ATP + D-Ribose 5-phosphate <=> AMP + 5-Phospho-alpha-D-ribose 1-diphosphate (R01049, EC 2.7.6.1). Catalysed by ribose-phosphate pyrophosphokinase: Os02g0127700, Os06g0617800.
- (Glc)3 (GlcNAc)2 (Man)9 (PP-Dol)1 + Protein asparagine <=> Dolichyl diphosphate + (Glc)3 (GlcNAc)2 (Man)9 (Asn)1. Protein asparagine + G00008 <=> Dolichyl diphosphate + G00009 (R05976, EC 2.4.99.18). Catalysed by dolichyl-diphosphooligosaccharide---protein glycosyltransferase: Os04g0675500, Os05g0519900; dolichyl-diphosphooligosaccharide---protein glycosyltransferase subunit 1 (ribophorin I): Os05g0301500; dolichyl-diphosphooligosaccharide---protein glycosyltransferase subunit 2 (ribophorin II): Os01g0911200; dolichyl-diphosphooligosaccharide---protein glycosyltransferase subunit DAD1/OST2: Os04g0397000; dolichyl-diphosphooligosaccharide---protein glycosyltransferase subunit DDOST/WBP1: Os07g0209000.
- ADP + Orthophosphate <=> ATP + H2O. ATP + H2O <=> ADP + Orthophosphate (R00086, EC 3.6.1.5). Catalysed by apyrase: Os03g0378000, Os08g0436100; apyrase: Os07g0682800, Os11g0125900, Os11g0126400, Os11g0439600, Os11g0440200, Os12g0123500.
- Plastoquinol + Oxidized plastocyanin => Plastoquinone + Reduced plastocyanin. Plastoquinol + 2 Oxidized plastocyanin + 2 H+ <=> Plastoquinone + 2 Reduced plastocyanin + 4 H+ (R03817, EC 7.1.1.6). Catalysed by cytochrome b6-f complex iron-sulfur subunit: Os07g0556200.
- Plastoquinone + H2O => Plastoquinol + Oxygen. 2 H2O + 2 Plastoquinone + 4 hn <=> Oxygen + 2 Plastoquinol (R09503, EC 1.10.3.9). Catalysed by photosystem II P680 reaction center D1 protein: Os04g0236400, psbA; photosystem II P680 reaction center D2 protein: psbD.
- Reduced plastocyanin + Oxidized ferredoxin => Oxidized plastocyanin + Reduced ferredoxin. Reduced plastocyanin + Oxidized ferredoxin + hn <=> Oxidized plastocyanin + Reduced ferredoxin (R09542, EC 1.97.1.12). Catalysed by photosystem I P700 chlorophyll a apoprotein A1: psaA; photosystem I P700 chlorophyll a apoprotein A2: psaB; photosystem I iron-sulfur center: psaC.
- D-Ribose 5-phosphate + D-Glyceraldehyde 3-phosphate + L-Glutamine <=> Pyridoxal phosphate. D-Ribose 5-phosphate + D-Glyceraldehyde 3-phosphate + L-Glutamine <=> Pyridoxal phosphate + L-Glutamate + 3 H2O + Orthophosphate (R10089, EC 4.3.3.6). Catalysed by pyridoxal 5'-phosphate synthase pdxS subunit: Os07g0100200, Os10g0100700, Os11g0708500; pyridoxal 5'-phosphate synthase pdxT subunit: Os02g0130100.
- L-Lysine <=> N6-(L-1,3-Dicarboxypropyl)-L-lysine. N6-(L-1,3-Dicarboxypropyl)-L-lysine + NADP+ + H2O <=> L-Lysine + 2-Oxoglutarate + NADPH + H+ (R00716, EC 1.5.1.8). Catalysed by alpha-aminoadipic semialdehyde synthase: Os02g0783700.
- N6-(L-1,3-Dicarboxypropyl)-L-lysine <=> L-2-Aminoadipate 6-semialdehyde. N6-(L-1,3-Dicarboxypropyl)-L-lysine + NAD+ + H2O <=> L-Glutamate + L-2-Aminoadipate 6-semialdehyde + NADH + H+ (R02313, EC 1.5.1.9). Catalysed by alpha-aminoadipic semialdehyde synthase: Os02g0783700.
- L-2-Aminoadipate 6-semialdehyde <=> L-2-Aminoadipate. L-2-Aminoadipate 6-semialdehyde + NAD+ + H2O <=> L-2-Aminoadipate + NADH + H+ (R03102, EC 1.2.1.31). Catalysed by aldehyde dehydrogenase family 7 member A1: Os09g0440300.
- L-2-Aminoadipate 6-semialdehyde <=> L-2-Aminoadipate. L-2-Aminoadipate 6-semialdehyde + NADP+ + H2O <=> L-2-Aminoadipate + NADPH + H+ (R03103, EC 1.2.1.31). Catalysed by aldehyde dehydrogenase family 7 member A1: Os09g0440300.
- 2-Oxoadipate <=> Glutaryl-CoA. 2-Oxoadipate + CoA + NAD+ <=> Glutaryl-CoA + CO2 + NADH + H+ (R01933, EC 1.2.1.-). Catalysed by dihydrolipoyl dehydrogenase: Os01g0328700, Os01g0337900; 2-oxoglutarate dehydrogenase E2 component (dihydrolipoamide succinyltransferase): Os02g0514766, Os04g0394200.
- Malonyl-[acyl-carrier protein] + Hexadecanoyl-[acp] <=> 3-Oxostearoyl-[acp]. Hexadecanoyl-[acp] + Malonyl-[acyl-carrier protein] <=> 3-Oxostearoyl-[acp] + Acyl-carrier protein + CO2 (R07762, EC 2.3.1.179). Catalysed by 3-oxoacyl-[acyl-carrier-protein] synthase II: (RAP-DB) Os02g0196900, (RAP-DB) Os04g0445700, (RAP-DB) Os06g0196600, (RAP-DB) Os07g0616200.
- 3-Oxostearoyl-[acp] <=> (3R)-3-Hydroxyoctadecanoyl-[acyl-carrier protein]. 3-Oxostearoyl-[acp] + NADPH + H+ <=> (3R)-3-Hydroxyoctadecanoyl-[acyl-carrier protein] + NADP+ (R07763, EC 1.1.1.100). Catalysed by 3-oxoacyl-[acyl-carrier protein] reductase: (RAP-DB) Os03g0748100, (RAP-DB) Os04g0376300, (RAP-DB) Os06g0185100, (RAP-DB) Os07g0170000, Os07g0170033, (RAP-DB) Os07g0561500, (RAP-DB) Os10g0456100, (RAP-DB) Os12g0242700.
- (3R)-3-Hydroxyoctadecanoyl-[acyl-carrier protein] <=> (2E)-Octadecenoyl-[acp]. (3R)-3-Hydroxyoctadecanoyl-[acyl-carrier protein] <=> (2E)-Octadecenoyl-[acp] + H2O (R07764, EC 2.3.1.-, 4.2.1.-). Catalysed by 3-hydroxyacyl-[acyl-carrier-protein] dehydratase: (RAP-DB) Os05g0435700, (RAP-DB) Os08g0225000.
- (2E)-Octadecenoyl-[acp] <=> Octadecanoyl-[acyl-carrier protein]. (2E)-Octadecenoyl-[acp] + NADH + H+ <=> Octadecanoyl-[acyl-carrier protein] + NAD+ (R07765, EC 1.3.1.9). Catalysed by enoyl-[acyl-carrier protein] reductase I: (RAP-DB) Os08g0327400, (RAP-DB) Os09g0277800.
- Octadecanoyl-[acyl-carrier protein] <=> Octadecanoic acid. Octadecanoyl-[acyl-carrier protein] + H2O <=> Acyl-carrier protein + Octadecanoic acid (R08163, EC 3.1.2.14). Catalysed by fatty acyl-ACP thioesterase A: Os09g0505300.
- Octanoyl-[acp] <=> Octanoic acid. Octanoyl-[acp] + H2O <=> Acyl-carrier protein + Octanoic acid (R08157, EC 3.1.2.21). Catalysed by fatty acyl-ACP thioesterase B: Os02g0644700, Os06g0143400, Os06g0596300, Os11g0659500.
- Decanoyl-[acp] <=> Decanoic acid. Decanoyl-[acp] + H2O <=> Acyl-carrier protein + Decanoic acid (R08158, EC 3.1.2.21). Catalysed by fatty acyl-ACP thioesterase B: Os02g0644700, Os06g0143400, Os06g0596300, Os11g0659500.
- Tetradecanoyl-[acp] <=> Tetradecanoic acid. Tetradecanoyl-[acp] + H2O <=> Acyl-carrier protein + Tetradecanoic acid (R08159, EC 3.1.2.14). Catalysed by fatty acyl-ACP thioesterase B: Os02g0644700, Os06g0143400, Os06g0596300, Os11g0659500.
- Hexadecanoyl-[acp] <=> Hexadecanoic acid. Hexadecanoyl-[acp] + H2O <=> Acyl-carrier protein + Hexadecanoic acid (R01706, EC 3.1.2.14). Catalysed by fatty acyl-ACP thioesterase B: Os02g0644700, Os06g0143400, Os06g0596300, Os11g0659500.
- Hexadecanoic acid <=> Palmitoyl-CoA. Palmitoyl-CoA + H2O <=> CoA + Hexadecanoic acid (R01274, EC 3.1.2.2, 3.1.2.22). Catalysed by acyl-coenzyme A thioesterase 1/2/4: Os04g0558400; palmitoyl-protein thioesterase: Os03g0101100, Os10g0563000.
- Palmitoyl-CoA + Retinol <=> CoA + Retinyl palmitate (R02367, EC 2.3.1.76). Catalysed by diacylglycerol O-acyltransferase 1: Os05g0196800.
- Retinol <=> Retinal. Retinol + NAD+ <=> Retinal + NADH + H+ (R02124, EC 1.1.1.1). Catalysed by alcohol dehydrogenase: (RAP-DB) Os02g0637700 (Os02g0637700), (RAP-DB) Os10g0159800 (Os10g0159800), (RAP-DB) Os11g0210600 (Os11g0210600); S-(hydroxymethyl)glutathione dehydrogenase / alcohol dehydrogenase: (RAP-DB) Os02g0815500 (Os02g0815500), (RAP-DB) Os03g0189400 (Os03g0189400), (RAP-DB) Os03g0189600 (Os03g0189600), (RAP-DB) Os07g0621800 (Os07g0621800).
- Links beta-Carotene and Zeaxanthin. beta-Carotene + 4 Reduced ferredoxin + 2 H+ + 2 Oxygen <=> Zeaxanthin + 4 Oxidized ferredoxin + 2 H2O (R09747, EC 1.14.15.24). Catalysed by beta-carotene 3-hydroxylase: Os03g0125100, Os04g0578400, Os10g0533500.
- Links Retinol and Retinyl ester. Acyl-CoA + Retinol <=> CoA + Retinyl ester (R02366, EC 2.3.1.76). Catalysed by diacylglycerol O-acyltransferase 1: Os05g0196800.
- 11-cis-Retinol <=> 11-cis-Retinyl palmitate. Palmitoyl-CoA + 11-cis-Retinol <=> CoA + 11-cis-Retinyl palmitate (R08381, EC 2.3.1.76). Catalysed by diacylglycerol O-acyltransferase 1: Os05g0196800.
- Retinol <=> Retinal. Retinol + NADP+ <=> Retinal + NADPH + H+ (R08379, EC 1.1.1.300, 1.1.1.-). Catalysed by dehydrogenase/reductase SDR family member 4: Os09g0133200.
- Hexadecanoic acid <=> 16-Hydroxypalmitate. Hexadecanoic acid + [Reduced NADPH---hemoprotein reductase] + Oxygen <=> 16-Hydroxypalmitate + [Oxidized NADPH---hemoprotein reductase] + H2O (R09451, EC 1.14.-.-). Catalysed by fatty acid omega-hydroxylase: Os02g0666500, Os04g0560100.
- CoA <=> Acyl-carrier protein. CoA + Apo-[acyl-carrier protein] <=> Adenosine 3',5'-bisphosphate + Acyl-carrier protein (R01625, EC 2.7.8.-). Catalysed by 4'-phosphopantetheinyl transferase: Os08g0243100, Os11g0136500, Os12g0133400.
- Pantetheine 4'-phosphate <=> Dephospho-CoA. Dephospho-CoA + H2O <=> Pantetheine 4'-phosphate + AMP (R03036, EC 3.6.1.9). Catalysed by ectonucleotide pyrophosphatase/phosphodiesterase family member 1/3: Os01g0196600.
- Hexadecanoyl-[acp] <=> Hexadecenoyl-[acyl-carrier protein]. Hexadecanoyl-[acp] + 2 Reduced ferredoxin + Oxygen + 2 H+ <=> Hexadecenoyl-[acyl-carrier protein] + 2 Oxidized ferredoxin + 2 H2O (R08161, EC 1.14.19.2). Catalysed by acyl-[acyl-carrier protein] desaturase: Os01g0880800, Os01g0919900, Os02g0504800, Os03g0423300, Os04g0379900, Os08g0199400, Os08g0200100.
- Hexadecenoyl-[acyl-carrier protein] <=> (9Z)-Hexadecenoic acid. Hexadecenoyl-[acyl-carrier protein] + H2O <=> Acyl-carrier protein + (9Z)-Hexadecenoic acid (R08162, EC 3.1.2.14). Catalysed by fatty acyl-ACP thioesterase A: Os09g0505300.
- Acetyl-CoA <=> Malonyl-CoA. Malonyl-CoA <=> Acetyl-CoA + CO2 (R00233, EC 4.1.1.9). Catalysed by malonyl-CoA decarboxylase: (RAP-DB) Os09g0394100 (Os09g0394100).
- Malonyl-CoA <=> Very-long-chain 3-oxoacyl-CoA. Very-long-chain acyl-CoA + Malonyl-CoA <=> Very-long-chain 3-oxoacyl-CoA + CO2 + CoA (R10825, EC 2.3.1.199). Catalysed by 3-ketoacyl-CoA synthase: Os01g0529800, Os02g0205500, Os02g0731900, Os02g0813600, Os03g0162800, Os03g0181500, Os03g0220100, Os03g0245700, Os03g0382100, Os03g0383200, Os03g0383600, Os05g0568000, Os05g0574600, Os06g0260500, Os06g0262200, Os06g0262800, Os06g0263400, Os06g0598800, Os09g0360500, Os09g0521000, Os10g0158100, Os10g0416200, Os10g0472900, Os11g0591200.
- Acetoacetyl-CoA <=> (S)-3-Hydroxybutanoyl-CoA. (S)-3-Hydroxybutanoyl-CoA + NADP+ <=> Acetoacetyl-CoA + NADPH + H+ (R01976, EC 1.1.1.157). Catalysed by 3-hydroxybutyryl-CoA dehydrogenase: Os01g0796400.
- beta-Sitosterol <=> Stigmasterol. beta-Sitosterol + NADPH + H+ + Oxygen <=> Stigmasterol + NADP+ + 2 H2O (R07489, EC 1.14.19.41). Catalysed by sterol 22-desaturase: Os01g0210900, Os01g0211000, Os01g0211200, Os01g0211600.
- Episterol <=> 5,7,24(28)-Ergostatrienol. Episterol + 2 Ferrocytochrome b5 + Oxygen + 2 H+ <=> 5,7,24(28)-Ergostatrienol + 2 Ferricytochrome b5 + 2 H2O (R07505). Catalysed by Delta7-sterol 5-desaturase: Os01g0134500.
